De Novo Triacylglycerol Biosynthesis TG(18:1(9Z)/14:0/22:5(7Z,10Z,13Z,16Z,19Z)) (SMP0154990)

Organism: Bos taurus
Category: Metabolite Pathway / Metabolic
Propagated by homology from SMP0022149

Description:
A triglyceride (TG, triacylglycerol, TAG, or triacylglyceride) is an ester derived from glycerol and three fatty acids. Triglycerides are the main constituents of body fat in humans and other animals, as well as vegetable fat. They are also present in the blood to enable the bidirectional transference of adipose fat and blood glucose from the liver, and are a major component of human skin oils. (Wikipedia) De novo biosynthesis of triglycerides is also known as the phosphatidic acid pathway, and it is mainly associated with the liver and adipose tissue. All membrane-localized enzymes are coloured dark green in the image. First, dihydroxyacetone phosphate (or glycerone phosphate) from glycolysis is used by the cytosolic enzyme glycerol-3-phosphate dehydrogenase [NAD(+)] to synthesize sn-glycerol 3-phosphate. Second, the mitochondrial outer membrane enzyme glycerol-3-phosphate acyltransferase esterifies an acyl-group to the sn-1 position of sn-glycerol 3-phosphate to form 1-acyl-sn-glycerol 3-phosphate (lysophosphatidic acid or LPA). The next three steps are localized to the endoplasmic reticulum membrane. The enzyme 1-acyl-sn-glycerol-3-phosphate acyltransferase converts LPA into phosphatidic acid (1,2-diacyl-sn-glycerol 3-phosphate) by esterifying an acyl-group to the sn-2 position of the glycerol backbone. Next, magnesium-dependent phosphatidate phosphatase catalyzes the conversion of phosphatidic acid into diacylglycerol. Last, the enzyme diacylglycerol O-acyltransferase synthesizes triacylglycerol from diacylglycerol and a fatty acyl-CoA.

References:
PMID 16305752, PMID 16276094, PMID 11860120, PMID 19393038, PMID 11827942, PMID 12077321